Transport [m, mm] in Saccharomyces cerevisiae S288C
Subsystem of The Consensus Genome-Scale Metabolic Model of Yeast (hongzhonglu/digital_cell_course), a genome-scale metabolic model of Saccharomyces cerevisiae S288C. It holds 5 reactions and 1 gene.

reaction | equation | compartment | EC | gene rule | PMID
r_3957: H+ transport, mitochondrion-mitochondrial membrane | H+ [mitochondrion] ⇌ H+ [mitochondrial membrane] | several | - | - | -
r_3958: glycerol 3-phosphate transport, mitochondrion-mitochondrial membrane | glycerol 3-phosphate [mitochondrion] ⇌ glycerol 3-phosphate [mitochondrial membrane] | several | - | - | -
r_3959: CMP transport, mitochondrion-mitochondrial membrane | CMP [mitochondrion] ⇌ CMP [mitochondrial membrane] | several | - | RIM2 [YBR192W] | -
r_3960: CTP transport, mitochondrion-mitochondrial membrane | CTP [mitochondrion] ⇌ CTP [mitochondrial membrane] | several | - | RIM2 [YBR192W] | -
r_3962: diphosphate transport, mitochondrion-mitochondrial membrane | diphosphate [mitochondrion] ⇌ diphosphate [mitochondrial membrane] | several | - | - | -